Degradation of flavonoids - Streptococcus suis P1/7 (serotype 2)
KEGG pathway ssi00946
Organism: Streptococcus suis P1/7 (serotype 2) (Prokaryotes > Bacteria > Bacilli > Streptococcus)
The steps and any description are KEGG's general ones. This genome's genes are matched to them by orthology.
Class: Metabolism > Biosynthesis of other secondary metabolites

Flavonoids are polyphenolic compounds with the C6-C3-C6 skeleton structure. Natural flavonoids, including their O-glycoside and C-glycoside forms, are synthesized as plant secondary metabolites and thus ubiquitously found in foods of plant origin. Because of the potential health benefits of dietary flavonoids, there has been much interest in characterizing the involvement of gut microbiome and identifying key metabolites and their interactions. For example, equol metabolized from soy products is known to have estrogenic activity.

Reactions
- Daidzin => Daidzein. Daidzin + H2O <=> Daidzein + beta-D-Glucose (R13051, EC 3.2.1.21). Catalysed by beta-glucosidase: SSU1929, SSU1927.
- Genistin => Genistein. Genistin + H2O <=> Genistein + beta-D-Glucose (R13052, EC 3.2.1.21). Catalysed by beta-glucosidase: SSU1929, SSU1927.
- Isoquercitrin => Quercetin. Isoquercitrin + H2O <=> Quercetin + beta-D-Glucose (R13065, EC 3.2.1.21). Catalysed by beta-glucosidase: SSU1929, SSU1927.
- Naringenin 7-O-beta-D-glucoside => Naringenin. Naringenin 7-O-beta-D-glucoside + H2O <=> Naringenin + beta-D-Glucose (R13081, EC 3.2.1.21). Catalysed by beta-glucosidase: SSU1929, SSU1927.
